One subsystem of bg11-EX_photon_e478.046-treatment_4h_36Context_Model (extrevaro/e-merlin), a genome-scale metabolic model of an organism or community that the file does not name: 5 reactions and 5 genes.
The model file names no subsystems; reactions are grouped by the subsystem or pathway that their identifiers have in BiGG, VMH, KEGG or MetaCyc, so a group may be only a fragment of its pathway.

1. Glycine hydroxymethyltransferase, reversible, EC 2.1.2.1
   5,6,7,8-Tetrahydrofolate + L-Serine <=> H2O + Glycine + 5,10-Methylenetetrahydrofolate  (cytosol)
   Genes: SGL_RS04690

2. Alanine glyoxylate aminotransferase  irreversible, EC 2.6.1.44
   L-Alanine + Glyoxylate <=> Pyruvate + Glycine  (cytosol)
   Genes: SGL_RS11200

3. Homoserine dehydrogenase  NADH   irreversible, EC 1.1.1.3
   H+ + Nicotinamide adenine dinucleotide - reduced + L-Aspartate 4-semialdehyde <=> Nicotinamide adenine dinucleotide + L-Homoserine  (cytosol)
   Genes: SGL_RS14120

4. Phosphoglycerate dehydrogenase, EC 1.1.1.95
   Nicotinamide adenine dinucleotide + 3-Phospho-D-glycerate => H+ + Nicotinamide adenine dinucleotide - reduced + 3-Phosphohydroxypyruvate  (cytosol)
   Genes: SGL_RS08600

5. L-serine deaminase, EC 4.3.1.15, 4.3.1.17, 4.3.1.19
   L-Serine => Pyruvate + Ammonium  (cytosol)
   Genes: SGL_RS06140

Genes: SGL_RS04690, SGL_RS14120, SGL_RS11200, SGL_RS08600, SGL_RS06140

Subsystem: Glycine and Serine Metabolism